Amino Acid Metabolism in an organism or community that the file does not name
Subsystem of P2_E7 (Mvgnu/glyclact), a genome-scale metabolic model of an organism or community that the file does not name. It holds 33 reactions and 9 genes.
The model file names no subsystems; reactions are grouped by the subsystem or pathway that their identifiers have in BiGG, VMH, KEGG or MetaCyc, so a group may be only a fragment of its pathway.

1. O3-Acetyl-L-serine acetate-lyase (adding hydrogen sulfide) (ACSERHS)
   O-Acetyl-L-serine + Reduced thioredoxin + Thiosulfate => Acetate + L-Cysteine + Sulfite + Oxidized thioredoxin + H+  (cytosol)
   Genes: HLNFMLOO_03864

2. Aspartate transaminase (ASPTA4)
   2-Oxoglutarate + L-Cysteine => L-Glutamate + Mercaptopyruvate  (cytosol)
   Genes: HLNFMLOO_02980

3. Aminopeptidase (AMPEP5)
   Ala L glu L + H2O <=> L-Alanine + L-Glutamate  (cytosol)
   Genes: HLNFMLOO_03880

4. L-alanine dehydrogenase (ALAD_L), EC 1.4.1.1
   L-Alanine + H2O + NAD+ => H+ + NADH + Ammonium + Pyruvate  (cytosol)
   Genes: HLNFMLOO_03837

5. Aminopeptidase (AMPEP12)
   Ala-Gln + H2O <=> L-Alanine + L-Glutamine  (cytosol)
   Genes: HLNFMLOO_03880

6. Aminopeptidase (AMPEP13)
   Ala L asp L + H2O <=> L-Alanine + L-Aspartate  (cytosol)
   Genes: HLNFMLOO_03880

7. Aminopeptidase (AMPEP14)
   H2O + H+ + Met L ala L C8H16N2O3S <=> L-Alanine + L-Methionine  (cytosol)
   Genes: HLNFMLOO_03880

8. Aminopeptidase (AMPEP2)
   Ala-L-Thr-L + H2O <=> L-Alanine + L-Threonine  (cytosol)
   Genes: HLNFMLOO_03880

9. Aminopeptidase (AMPEP4)
   L-alanylglycine + H2O <=> L-Alanine + Glycine  (cytosol)
   Genes: HLNFMLOO_03880

10. Aminopeptidase (AMPEP6)
   Ala-Leu + H2O <=> L-Alanine + L-Leucine  (cytosol)
   Genes: HLNFMLOO_03880

11. Aminopeptidase (AMPEP7)
   Ala-His + H2O <=> L-Alanine + L-Histidine  (cytosol)
   Genes: HLNFMLOO_03880

12. Gly-Leu aminopeptidase (GLYLEUAP)
   Gly-Leu + H2O <=> Glycine + L-Leucine + H+  (cytosol)
   Genes: HLNFMLOO_03880

13. Aminopeptidase (AMPEP1)
   Gly asn L + H2O <=> L-Asparagine + Glycine  (cytosol)
   Genes: HLNFMLOO_03880

14. Aminopeptidase (AMPEP10)
   Gly asp L + H2O <=> L-Aspartate + Glycine  (cytosol)
   Genes: HLNFMLOO_03880

15. Argininosuccinate synthase, reversible (ARGSS2)
   L-Aspartate + ATP + L-Citrulline => AMP + N(omega)-(L-Arginino)succinate + Diphosphate + H+  (cytosol)
   Genes: HLNFMLOO_04262

16. Aminopeptidase (AMPEP3)
   Gly-Gln + H2O <=> L-Glutamine + Glycine  (cytosol)
   Genes: HLNFMLOO_03880

17. Carbamoyl-phosphate synthase (glutamine-hydrolysing) (CBPS_1)
   2 ATP + L-Glutamine + H2O + Bicarbonate => 2 ADP + Carbamoyl phosphate + L-Glutamate + 2 H+ + Phosphate  (cytosol)
   Genes: HLNFMLOO_04273

18. Aminopeptidase (AMPEP8)
   Gly glu L + H2O <=> L-Glutamate + Glycine  (cytosol)
   Genes: HLNFMLOO_03880

19. Aminopeptidase (AMPEP9)
   Gly-Met + H2O <=> Glycine + L-Methionine  (cytosol)
   Genes: HLNFMLOO_03880

20. Gly-Cys aminopeptidase (GLYCYSAP)
   Gly-Cys + H2O <=> L-Cysteine + Glycine + H+  (cytosol)
   Genes: HLNFMLOO_03880

21. Gly-Phe aminopeptidase (GLYPHEAP)
   Gly-Phe + H2O <=> Glycine + L-Phenylalanine + H+  (cytosol)
   Genes: HLNFMLOO_03880

22. Gly-Try aminopeptidase (GLYTYRAP)
   Gly-Tyr + H2O <=> Glycine + L-Tyrosine + H+  (cytosol)
   Genes: HLNFMLOO_03880

23. Phospho-threonine phosphatase (PTHRP)
   H2O + L-Threonine O-3-phosphate <=> Phosphate + L-Threonine  (cytosol)

24. Aminopeptidase (AMPEP11)
   Gly pro L C7H12N2O3 + H2O => Glycine + H+ + L-Proline  (cytosol)
   Genes: HLNFMLOO_03880

25. Aminopeptidase (AMPEP16)
   H2O + Lysine-glutamine-glycine tripeptide => L-Glutamate + Glycine + L-Lysine  (cytosol)
   Genes: HLNFMLOO_03880

26. Aminopeptidase (AMPEP17)
   Glycine-glycine-glutamine tripeptide + H2O => L-Glutamine + 2 Glycine  (cytosol)
   Genes: HLNFMLOO_03880

27. Aminopeptidase (AMPEP18)
   H2O + Serine-glutamine-glycine tripeptide => L-Glutamate + Glycine + L-Serine  (cytosol)
   Genes: HLNFMLOO_03880

28. Cystathionine gamma-lyase (CYSGL)
   O-Acetyl-L-serine + L-Homocysteine => Acetate + L-Cystathionine + H+  (cytosol)
   Genes: HLNFMLOO_02507

29. 3-isopropylmalate dehydrogenase (IPMD_1)
   3-Carboxy-2-hydroxy-4-methylpentanoate + NAD+ => (2S)-2-isopropyl-3-oxosuccinate + H+ + NADH  (cytosol)
   Genes: HLNFMLOO_03666

30. (2S)-2-isopropyl-3-oxosuccinate decarboxylation (spontaneous) (IPMD2)
   (2S)-2-isopropyl-3-oxosuccinate + H+ => 4-Methyl-2-oxopentanoate + CO2  (cytosol)

31. 5-methyltetrahydropteroyltriglutamate methyltransferase (MHPGLUT2)
   S-Adenosyl-L-homocysteine + H+ + 5 Methyltetrahydropteroyltri L glutamate C25H36N8O12 <=> S-Adenosyl-L-methionine + Tetrahydropteroyltri L glutamate C24H34N8O12  (cytosol)

32. Phosphoribosyl-ATP pyrophosphatase (PRATPP_1)
   H2O + 1-(5-Phosphoribosyl)-ATP => Diphosphate + 1-(5-Phosphoribosyl)-AMP + H+  (cytosol)
   Genes: HLNFMLOO_02826

33. 3-phosphoshikimate 1-carboxyvinyltransferase (PSCVT_1)
   Phosphoenolpyruvate + Shikimate 5-phosphate <=> 5-O-(1-Carboxyvinyl)-3-phosphoshikimate + Phosphate  (cytosol)